Zeatin biosynthesis in Bacillus cereus HuA2 3
Subsystem of AGORA2 Bacillus cereus HuA2 3, a genome-scale metabolic model of Bacillus cereus HuA2 3, version 2.01. It holds 3 reactions and 3 genes.

1. 2-Isopentenyl-diphosphate:ATP delta2-isopentenyltransferase (2IPDPIPT)
   ATP + Dimethylallyl diphosphate + H+ <=> Isopentenyladenosine-5-triphosphate + Diphosphate  (cytosol)
   Genes: WP_002104269.1 or IG5_RS03115

2. 2-Isopentenyl-diphosphate:ADP delta2-isopentenyltransferase (IPDPIPT)
   ADP + Dimethylallyl diphosphate + H+ <=> Isopnetenyladenosine-5-diphosphate + Diphosphate  (cytosol)
   Genes: IG5_RS03115 or WP_002104269.1

3. Thiazole tautomerase (TenI) (THZT)
   2-[(2R,5Z)-2-Carboxy-4-methylthiazol-5(2H)-ylidene]ethyl phosphate <=> 4-Methyl-5-[2-(phosphonooxy)ethyl]-1,3-thiazole-2-carboxylate  (cytosol)
   Genes: 1053202.3.1627_3.peg